One subsystem of The Consensus Genome-Scale Metabolic Model of Yeast (hongzhonglu/digital_cell_course), a genome-scale metabolic model of Saccharomyces cerevisiae S288C: 6 reactions and 1 gene.

1. leukotriene A4 hydrolase, EC 3.3.2.6
   H2O + leukotriene A4 <-> (5S,6S)-di-HETE  (cytoplasm)
   Genes: LAP2 [YNL045W]
   Evidence: PMID 11601994

2. leukotriene A4 hydrolase, EC 3.3.2.6
   H2O + leukotriene A4 <-> (5S,6S)-di-HETE  (nucleus)
   Genes: LAP2 [YNL045W]
   Evidence: PMID 11601994

3. leukotriene A4 hydrolase, EC 3.3.2.6
   H2O + leukotriene A4 <-> Delta(6)-trans,Delta(8)-cis-leukotriene B4  (cytoplasm)
   Genes: LAP2 [YNL045W]
   Evidence: PMID 11601994

4. leukotriene A4 hydrolase, EC 3.3.2.6
   H2O + leukotriene A4 <-> Delta(6)-trans,Delta(8)-cis-leukotriene B4  (nucleus)
   Genes: LAP2 [YNL045W]
   Evidence: PMID 11601994

5. leukotriene A4 hydrolase, EC 3.3.2.6
   H2O + leukotriene A4 <-> leukotriene B4  (cytoplasm)
   Genes: LAP2 [YNL045W]
   Evidence: PMID 11601994
   KEGG R03057; MetaNetX MNXR107919

6. leukotriene A4 hydrolase, EC 3.3.2.6
   H2O + leukotriene A4 <-> leukotriene B4  (nucleus)
   Genes: LAP2 [YNL045W]
   Evidence: PMID 11601994
   KEGG R03057; MetaNetX MNXR107919

Subsystem: Arachidonic acid metabolism